draftMeliloti (diCenzo-GC/Tn-Core): Fatty Acid Degradation
Organism: an organism or community that the file does not name
7 reactions and 18 genes.
The model file names no subsystems; reactions are grouped by the subsystem or pathway that their identifiers have in BiGG, VMH, KEGG or MetaCyc, so a group may be only a fragment of its pathway.

reaction | equation | compartment | EC | gene rule | PMID
rxn01451_c0: (S)-3-Hydroxybutanoyl-CoA:NAD+ oxidoreductase | NAD + (S)-3-Hydroxybutyryl-CoA <-> H+ + NADH + Acetoacetyl-CoA | cytosol | 1.1.1.211, 1.1.1.35 | (smc02227 and (smc01638 or smc02227 or sma1452)) or (smc02227 or sma1452 or smc01638) | -
rxn00178_c0: Acetyl-CoA:acetyl-CoA C-acetyltransferase | 2 Acetyl-CoA <-> CoA + Acetoacetyl-CoA | cytosol | 2.3.1.9 | (smc00966 or smc02228 or sma1450) or (smb20589 or smc00966 or smc02228 or smc03879 or sma1450) | -
rxn01802_c0: Glutaryl-CoA:(acceptor) 2,3-oxidoreductase (decarboxylating) | H+ + FAD + Glutaryl-CoA <-> CO2 + Crotonyl-CoA + FADH2 | cytosol | 1.3.99.7 | smb21181 | -
rxn00872_c0: Butanoyl-CoA:oxygen 2-oxidoreductase | Crotonyl-CoA + FADH2 -> H+ + FAD + Butyryl-CoA | cytosol | 1.3.3.6, 1.3.8.1, 1.3.99.- | smb21121 | -
rxn02167_c0: (S)-3-Hydroxybutanoyl-CoA hydro-lyase | (S)-3-Hydroxybutyryl-CoA <-> H2O + Crotonyl-CoA | cytosol | 4.2.1.-, 4.2.1.17, 4.2.1.55 | smc01669 or smc00976 or smc01638 | -
rxn05871_c0: primary_alcohol:NAD+ oxidoreductase | NAD + 1-Alcohol <-> H+ + NADH + RCHO | cytosol | 1.1.1.1, 1.1.1.71 | smb20388 or sma1296 or smc04270 or smc00680 or smc01582 or smc01816 | -
rxn02345_c0: (S)-3-Hydroxybutanoyl-CoA 3-epimerase | (S)-3-Hydroxybutyryl-CoA <-> (R)-3-Hydroxybutanoyl-CoA | cytosol | 5.1.2.3 | smc02227 or smc02227 | -